# Biosynthesis of cofactors - Erythranthe guttata (spotted monkey flower) (part 1 of 2)
KEGG pathway egt01240
Organism: Erythranthe guttata (spotted monkey flower) (Eukaryotes > Plants > Eudicots > Lopseed family)
Derived from the reference map by orthology, which does not show that the pathway is active here.
Class: Pathway map

Heme biosynthesis, plants and bacteria, glutamate => heme (module M00121, complete in this genome)
1. L-Glutamate => L-Glutamyl-tRNA(Glu). tRNA(Glu) + L-Glutamate + ATP <=> L-Glutamyl-tRNA(Glu) + Diphosphate + AMP (R05578, EC 6.1.1.17). Catalysed by glutamyl-tRNA synthetase: ERS (105957837), 105971965, 105978172.
2. L-Glutamyl-tRNA(Glu) => (S)-4-Amino-5-oxopentanoate. L-Glutamyl-tRNA(Glu) + NADPH + H+ <=> (S)-4-Amino-5-oxopentanoate + tRNA(Glu) + NADP+ (R04109, EC 1.2.1.70). Catalysed by glutamyl-tRNA reductase: 105949671, 105959310, 105972634.
3. (S)-4-Amino-5-oxopentanoate => 5-Aminolevulinate. 5-Aminolevulinate <=> (S)-4-Amino-5-oxopentanoate (R02272, EC 5.4.3.8). Catalysed by glutamate-1-semialdehyde 2,1-aminomutase: 105960030, 105973847.
4. 5-Aminolevulinate => Porphobilinogen. 2 5-Aminolevulinate <=> Porphobilinogen + 2 H2O (R00036, EC 4.2.1.24). Catalysed by porphobilinogen synthase: 105974326.
5. Porphobilinogen => Hydroxymethylbilane. 4 Porphobilinogen + H2O <=> Hydroxymethylbilane + 4 Ammonia (R00084, EC 2.5.1.61). Catalysed by hydroxymethylbilane synthase: 105962132, 105968905.
6. Hydroxymethylbilane => Uroporphyrinogen III. Hydroxymethylbilane <=> Uroporphyrinogen III + H2O (R03165, EC 4.2.1.75). Catalysed by uroporphyrinogen-III synthase: 105959198, 105971284.
7. Uroporphyrinogen III => Coproporphyrinogen III. Uroporphyrinogen III <=> Coproporphyrinogen III + 4 CO2 (R03197, EC 4.1.1.37). Catalysed by uroporphyrinogen decarboxylase: HEME2 (105960395), HEME1 (105970410).
8. Coproporphyrinogen III => Protoporphyrinogen IX. Coproporphyrinogen III + Oxygen <=> Protoporphyrinogen IX + 2 CO2 + 2 H2O (R03220, EC 1.3.3.3). Catalysed by coproporphyrinogen III oxidase: 105950852.
9. Protoporphyrinogen IX => Protoporphyrin. Protoporphyrinogen IX + 3 Oxygen <=> Protoporphyrin + 3 Hydrogen peroxide (R03222, EC 1.3.3.4). Catalysed by protoporphyrinogen/coproporphyrinogen III oxidase: PPOX (105955714), HEMG2 (105970302).
10. Protoporphyrin => Heme. Protoporphyrin + Fe2+ <=> Heme + 2 H+ (R00310, EC 4.98.1.1). Catalysed by protoporphyrin/coproporphyrin ferrochelatase: 105967046, 105976865, 105977029.

Phylloquinone biosynthesis, chorismate (+ phytyl-PP) => phylloquinol (module M00932, complete in this genome)
1. Chorismate <=> Isochorismate (R01717, EC 5.4.4.2). Catalysed by menaquinone-specific isochorismate synthase: 105959696, 105959796; isochorismate synthase / 2-succinyl-5-enolpyruvyl-6-hydroxy-3-cyclohexene-1-carboxylate synthase / 2-succinyl-6-hydroxy-2,4-cyclohexadiene-1-carboxylate synthase / o-succinylbenzoate synthase: PHYLLO (105967597).
2. Isochorismate => 2-Succinyl-5-enolpyruvyl-6-hydroxy-3-cyclohexene-1-carboxylate. Isochorismate + 2-Oxoglutarate <=> 2-Succinyl-5-enolpyruvyl-6-hydroxy-3-cyclohexene-1-carboxylate + CO2 (R08165, EC 2.2.1.9). Catalysed by isochorismate synthase / 2-succinyl-5-enolpyruvyl-6-hydroxy-3-cyclohexene-1-carboxylate synthase / 2-succinyl-6-hydroxy-2,4-cyclohexadiene-1-carboxylate synthase / o-succinylbenzoate synthase: PHYLLO.
3. 2-Succinyl-5-enolpyruvyl-6-hydroxy-3-cyclohexene-1-carboxylate => (1R,6R)-6-Hydroxy-2-succinylcyclohexa-2,4-diene-1-carboxylate. 2-Succinyl-5-enolpyruvyl-6-hydroxy-3-cyclohexene-1-carboxylate <=> (1R,6R)-6-Hydroxy-2-succinylcyclohexa-2,4-diene-1-carboxylate + Pyruvate (R08166, EC 4.2.99.20). Catalysed by isochorismate synthase / 2-succinyl-5-enolpyruvyl-6-hydroxy-3-cyclohexene-1-carboxylate synthase / 2-succinyl-6-hydroxy-2,4-cyclohexadiene-1-carboxylate synthase / o-succinylbenzoate synthase: PHYLLO.
4. (1R,6R)-6-Hydroxy-2-succinylcyclohexa-2,4-diene-1-carboxylate => 2-Succinylbenzoate. 2-Succinylbenzoate + H2O <=> (1R,6R)-6-Hydroxy-2-succinylcyclohexa-2,4-diene-1-carboxylate (R04031, EC 4.2.1.113). Catalysed by isochorismate synthase / 2-succinyl-5-enolpyruvyl-6-hydroxy-3-cyclohexene-1-carboxylate synthase / 2-succinyl-6-hydroxy-2,4-cyclohexadiene-1-carboxylate synthase / o-succinylbenzoate synthase: PHYLLO.
5. 2-Succinylbenzoate => 2-Succinylbenzoyl-CoA. ATP + 2-Succinylbenzoate + CoA <=> AMP + Diphosphate + 2-Succinylbenzoyl-CoA (R04030, EC 6.2.1.26). Catalysed by o-succinylbenzoate---CoA ligase: AAE14 (105951334).
6. 2-Succinylbenzoyl-CoA => 1,4-Dihydroxy-2-naphthoyl-CoA. 2-Succinylbenzoyl-CoA <=> 1,4-Dihydroxy-2-naphthoyl-CoA + H2O (R07263, EC 4.1.3.36). Catalysed by naphthoate synthase: ECHID (105974790).
7. 1,4-Dihydroxy-2-naphthoyl-CoA => 1,4-Dihydroxy-2-naphthoate. 1,4-Dihydroxy-2-naphthoyl-CoA + H2O <=> 1,4-Dihydroxy-2-naphthoate + CoA (R07262, EC 3.1.2.28). Catalysed by 1,4-dihydroxy-2-naphthoyl-CoA hydrolase: DHNAT1 (105949294), 105976768.
8. 1,4-Dihydroxy-2-naphthoate => 2-Carboxy-1,4-naphthoquinone. Reaction R12254. No gene is listed for this step.
9. 2-Carboxy-1,4-naphthoquinone + Phytyl diphosphate => 2-Phytyl-1,4-naphthoquinone. Phytyl diphosphate + 2-Carboxy-1,4-naphthoquinone <=> 2-Phytyl-1,4-naphthoquinone + Diphosphate + CO2 (R12255, EC 2.5.1.130). Catalysed by 2-carboxy-1,4-naphthoquinone phytyltransferase: 105949689, 105969678.
10. 2-Phytyl-1,4-naphthoquinone => Demethylphylloquinol. 2-Phytyl-1,4-naphthoquinone + NADPH + H+ <=> Demethylphylloquinol + NADP+ (R11061, EC 1.6.5.12). Catalysed by demethylphylloquinone reductase: NDC1 (105959868), 105964861.
11. Demethylphylloquinol => Phylloquinol. Demethylphylloquinol + S-Adenosyl-L-methionine <=> Phylloquinol + S-Adenosyl-L-homocysteine (R04994, EC 2.1.1.329). Catalysed by demethylphylloquinol methyltransferase: MENG (105974760).

Riboflavin biosynthesis, plants and bacteria, GTP => riboflavin/FMN/FAD (module M00125, complete in this genome)
1. GTP => 2,5-Diamino-6-(5-phospho-D-ribosylamino)pyrimidin-4(3H)-one. GTP + 4 H2O <=> Formate + 2,5-Diamino-6-(5-phospho-D-ribosylamino)pyrimidin-4(3H)-one + 2 Orthophosphate (R00425, EC 3.5.4.25). Catalysed by 3,4-dihydroxy 2-butanone 4-phosphate synthase / GTP cyclohydrolase II: RIBA3 (105949062), 105949638, 105956113.
2. 2,5-Diamino-6-(5-phospho-D-ribosylamino)pyrimidin-4(3H)-one => 5-Amino-6-(5'-phosphoribosylamino)uracil. 2,5-Diamino-6-(5-phospho-D-ribosylamino)pyrimidin-4(3H)-one + H2O <=> 5-Amino-6-(5'-phosphoribosylamino)uracil + Ammonia (R03459, EC 3.5.4.26). Catalysed by diaminohydroxyphosphoribosylaminopyrimidine deaminase / 5-amino-6-(5-phosphoribosylamino)uracil reductase: 105955438, 105963802.
3. 5-Amino-6-(5'-phosphoribosylamino)uracil => 5-Amino-6-(5'-phospho-D-ribitylamino)uracil. 5-Amino-6-(5'-phospho-D-ribitylamino)uracil + NADP+ <=> 5-Amino-6-(5'-phosphoribosylamino)uracil + NADPH + H+ (R03458, EC 1.1.1.193). Catalysed by diaminohydroxyphosphoribosylaminopyrimidine deaminase / 5-amino-6-(5-phosphoribosylamino)uracil reductase: 105955438, 105963802.
4. 5-Amino-6-(5'-phospho-D-ribitylamino)uracil => 5-Amino-6-(1-D-ribitylamino)uracil. 5-Amino-6-(5'-phospho-D-ribitylamino)uracil + H2O <=> 5-Amino-6-(1-D-ribitylamino)uracil + Orthophosphate (R07280, EC 3.1.3.104). Catalysed by FMN hydrolase / 5-amino-6-(5-phospho-D-ribitylamino)uracil phosphatase: FHY1 (105955666); 5-amino-6-(5-phospho-D-ribitylamino)uracil phosphatase: 105956893, 105973807.
5. New starting compound: D-Ribulose 5-phosphate => L-3,4-Dihydroxybutan-2-one 4-phosphate. D-Ribulose 5-phosphate <=> L-3,4-Dihydroxybutan-2-one 4-phosphate + Formate (R07281, EC 4.1.99.12). Catalysed by 3,4-dihydroxy 2-butanone 4-phosphate synthase / GTP cyclohydrolase II: RIBA3, 105949638, 105956113.
6. 5-Amino-6-(1-D-ribitylamino)uracil + L-3,4-Dihydroxybutan-2-one 4-phosphate => 6,7-Dimethyl-8-(D-ribityl)lumazine. 5-Amino-6-(1-D-ribitylamino)uracil + L-3,4-Dihydroxybutan-2-one 4-phosphate <=> 6,7-Dimethyl-8-(D-ribityl)lumazine + 2 H2O + Orthophosphate (R04457, EC 2.5.1.78). Catalysed by 6,7-dimethyl-8-ribityllumazine synthase: COS1 (105961471).
7. 6,7-Dimethyl-8-(D-ribityl)lumazine => Riboflavin. 2 6,7-Dimethyl-8-(D-ribityl)lumazine <=> Riboflavin + 5-Amino-6-(1-D-ribitylamino)uracil (R00066, EC 2.5.1.9). Catalysed by riboflavin synthase: 105974288.
8. Riboflavin => FMN. ATP + Riboflavin <=> ADP + FMN (R00549, EC 2.7.1.26). Catalysed by riboflavin kinase / FMN hydrolase: 105953807, 105959761, 105969181.
9. FMN => FAD. ATP + FMN <=> Diphosphate + FAD (R00161, EC 2.7.7.2). Catalysed by FAD synthetase: 105955747.

Ascorbate biosynthesis, plants, fructose-6P => ascorbate (module M00114, complete in this genome)
1. D-Fructose 6-phosphate => D-Mannose 6-phosphate. D-Mannose 6-phosphate <=> D-Fructose 6-phosphate (R00772, EC 5.3.1.8). Catalysed by mannose-6-phosphate isomerase: 105961306, 105974199.
2. D-Mannose 6-phosphate <=> D-Mannose 1-phosphate (R01818, EC 5.4.2.8). Catalysed by phosphomannomutase: PMM (105960539).
3. D-Mannose 1-phosphate => GDP-mannose. GTP + D-Mannose 1-phosphate <=> Diphosphate + GDP-mannose (R00885, EC 2.7.7.13). Catalysed by mannose-1-phosphate guanylyltransferase: 105952191, 105968903, 105971371, CYT1 (105977628).
4. GDP-mannose <=> GDP-L-galactose (R00889, EC 5.1.3.18). Catalysed by GDP-D-mannose 3', 5'-epimerase: 105953279, 105973513.
5. GDP-L-galactose => beta-L-Galactose 1-phosphate. GDP-L-galactose + D-Mannose 1-phosphate <=> beta-L-Galactose 1-phosphate + GDP-mannose (R07678, EC 2.7.7.69). Catalysed by GDP-L-galactose phosphorylase: VTC5 (105962045), 105968782.
6. beta-L-Galactose 1-phosphate => L-Galactose. beta-L-Galactose 1-phosphate + H2O <=> L-Galactose + Orthophosphate (R07674, EC 3.1.3.93). Catalysed by inositol-phosphate phosphatase / L-galactose 1-phosphate phosphatase: 105962202, 105973481.
7. L-Galactose => L-Galactono-1,4-lactone. L-Galactose + NAD+ <=> L-Galactono-1,4-lactone + NADH + H+ (R07675, EC 1.1.1.316). Catalysed by L-galactose dehydrogenase: 105949697.
8. L-Galactono-1,4-lactone => Ascorbate. L-Galactono-1,4-lactone + 2 Ferricytochrome c <=> Ascorbate + 2 Ferrocytochrome c + 2 H+ (R00640, EC 1.3.2.3). Catalysed by L-galactono-1,4-lactone dehydrogenase: GLDH (105949321).

Tocopherol/tocotorienol biosynthesis, homogentisate + phytyl/geranylgeranyl-PP => tocopherol/tocotorienol (module M00112, complete in this genome)
1. Phytyl diphosphate + Homogentisate => 2-Methyl-6-phytylquinol. Phytyl diphosphate + Homogentisate <=> 2-Methyl-6-phytylquinol + Diphosphate + CO2 (R07500, EC 2.5.1.115). Catalysed by homogentisate phytyltransferase / homogentisate geranylgeranyltransferase: HPT1 (105976586).
2. 2-Methyl-6-phytylquinol => 2,3-Dimethyl-5-phytylquinol. 2-Methyl-6-phytylquinol + S-Adenosyl-L-methionine <=> 2,3-Dimethyl-5-phytylquinol + S-Adenosyl-L-homocysteine (R07501, EC 2.1.1.295). Catalysed by MPBQ/MSBQ methyltransferase: APG1 (105952873).
3. 2,3-Dimethyl-5-phytylquinol <=> gamma-Tocopherol (R07502, EC 5.5.1.24). Catalysed by tocopherol cyclase: VTE1 (105977167).
4. gamma-Tocopherol => alpha-Tocopherol. S-Adenosyl-L-methionine + gamma-Tocopherol <=> S-Adenosyl-L-homocysteine + alpha-Tocopherol (R07236, EC 2.1.1.95). Catalysed by tocopherol O-methyltransferase: G-TMT (105961226).
5. From the product of step 1: 2-Methyl-6-phytylquinol <=> delta-Tocopherol (R07503, EC 5.5.1.24). Catalysed by tocopherol cyclase: VTE1.
6. delta-Tocopherol => beta-Tocopherol. delta-Tocopherol + S-Adenosyl-L-methionine <=> beta-Tocopherol + S-Adenosyl-L-homocysteine (R07504, EC 2.1.1.95). Catalysed by tocopherol O-methyltransferase: G-TMT.
7. From the substrate of step 1: Geranylgeranyl diphosphate + Homogentisate => 6-Geranylgeranyl-2-methylbenzene-1,4-diol. Geranylgeranyl diphosphate + Homogentisate <=> Diphosphate + 6-Geranylgeranyl-2-methylbenzene-1,4-diol + CO2 (R10708, EC 2.5.1.116). Catalysed by homogentisate phytyltransferase / homogentisate geranylgeranyltransferase: HPT1.
8. 6-Geranylgeranyl-2-methylbenzene-1,4-diol => 6-Geranylgeranyl-2,3-dimethylbenzene-1,4-diol. S-Adenosyl-L-methionine + 6-Geranylgeranyl-2-methylbenzene-1,4-diol <=> S-Adenosyl-L-homocysteine + 6-Geranylgeranyl-2,3-dimethylbenzene-1,4-diol (R10710, EC 2.1.1.295). Catalysed by MPBQ/MSBQ methyltransferase: APG1.
9. 6-Geranylgeranyl-2,3-dimethylbenzene-1,4-diol => gamma-Tocotrienol. gamma-Tocotrienol <=> 6-Geranylgeranyl-2,3-dimethylbenzene-1,4-diol (R10624, EC 5.5.1.24). Catalysed by tocopherol cyclase: VTE1.
10. gamma-Tocotrienol => alpha-Tocotrienol. S-Adenosyl-L-methionine + gamma-Tocotrienol <=> S-Adenosyl-L-homocysteine + alpha-Tocotrienol (R10491, EC 2.1.1.95). Catalysed by tocopherol O-methyltransferase: G-TMT.
11. From the product of step 7: 6-Geranylgeranyl-2-methylbenzene-1,4-diol => delta-Tocotrienol. delta-Tocotrienol <=> 6-Geranylgeranyl-2-methylbenzene-1,4-diol (R10623, EC 5.5.1.24). Catalysed by tocopherol cyclase: VTE1.
12. delta-Tocotrienol => beta-Tocotrienol. S-Adenosyl-L-methionine + delta-Tocotrienol <=> S-Adenosyl-L-homocysteine + beta-Tocotrienol (R10492, EC 2.1.1.95). Catalysed by tocopherol O-methyltransferase: G-TMT.

Thiamine biosynthesis, plants, AIR (+ NAD+) => TMP/thiamine/TPP (module M00897, complete in this genome)
1. Glycine + NAD+ => ADP-5-ethyl-4-methylthiazole-2-carboxylate. NAD+ + Glycine + [Protein]-L-cysteine <=> ADP-5-ethyl-4-methylthiazole-2-carboxylate + Nicotinamide + [Protein]-dehydroalanine + 3 H2O (R10685, EC 2.4.2.60). Catalysed by cysteine-dependent adenosine diphosphate thiazole synthase: 105948772, 105962248.
2. ADP-5-ethyl-4-methylthiazole-2-carboxylate => 2-(2-Carboxy-4-methylthiazol-5-yl)ethyl phosphate. Reaction R10711. No gene is listed for this step.
3. New starting compound: Aminoimidazole ribotide => 4-Amino-2-methyl-5-(phosphooxymethyl)pyrimidine. Aminoimidazole ribotide + S-Adenosyl-L-methionine <=> 4-Amino-2-methyl-5-(phosphooxymethyl)pyrimidine + 5'-Deoxyadenosine + L-Methionine + Formate + CO (R03472, EC 4.1.99.17). Catalysed by phosphomethylpyrimidine synthase: THIC (105953367).
4. 4-Amino-2-methyl-5-(phosphooxymethyl)pyrimidine => 4-Amino-5-hydroxymethyl-2-methylpyrimidine diphosphate. ATP + 4-Amino-2-methyl-5-(phosphooxymethyl)pyrimidine <=> ADP + 4-Amino-5-hydroxymethyl-2-methylpyrimidine diphosphate (R04509, EC 2.7.4.7). Catalysed by hydroxymethylpyrimidine kinase / phosphomethylpyrimidine kinase / thiamine-phosphate diphosphorylase: TH1 (105970038).
5. 4-Amino-5-hydroxymethyl-2-methylpyrimidine diphosphate + 2-(2-Carboxy-4-methylthiazol-5-yl)ethyl phosphate => Thiamin monophosphate. 4-Amino-5-hydroxymethyl-2-methylpyrimidine diphosphate + 2-(2-Carboxy-4-methylthiazol-5-yl)ethyl phosphate <=> Thiamin monophosphate + Diphosphate + CO2 (R10712, EC 2.5.1.3). Catalysed by hydroxymethylpyrimidine kinase / phosphomethylpyrimidine kinase / thiamine-phosphate diphosphorylase: TH1.
6. Thiamin monophosphate => Thiamine. Thiamin monophosphate + H2O <=> Thiamine + Orthophosphate (R02135, EC 3.1.3.100). Catalysed by thiamine phosphate phosphatase / amino-HMP aminohydrolase: 105950191, 105955488.
7. Thiamine => Thiamin diphosphate. ATP + Thiamine <=> AMP + Thiamin diphosphate (R00619, EC 2.7.6.2). Catalysed by thiamine pyrophosphokinase: TPK1 (105953975).

Pyrimidine ribonucleotide biosynthesis, UMP => UDP/UTP,CDP/CTP (module M00052, complete in this genome)
1. UMP <=> UDP. ATP + UMP <=> ADP + UDP (R00158, EC 2.7.4.14, 2.7.4.22). Catalysed by uridylate kinase: 105973245; UMP-CMP kinase: 105952384, 105954797.
2. UDP <=> UTP. ATP + UDP <=> ADP + UTP (R00156, EC 2.7.4.6). Catalysed by nucleoside-diphosphate kinase: 105952458, 105954827, 105973626, 105973693, NDPK2 (105974058).
3. UTP => CTP. ATP + UTP + Ammonia <=> ADP + Orthophosphate + CTP (R00571, EC 6.3.4.2). Catalysed by CTP synthase: 105950850, 105954878. Alternatively: ATP + UTP + L-Glutamine + H2O <=> ADP + Orthophosphate + CTP + L-Glutamate (R00573, EC 6.3.4.2). Catalysed by CTP synthase: 105950850, 105954878.
4. CTP <=> CDP. ATP + CDP <=> ADP + CTP (R00570, EC 2.7.4.6). Catalysed by nucleoside-diphosphate kinase: 105952458, 105954827, 105973626, 105973693, NDPK2.

NAD biosynthesis, aspartate => quinolinate => NAD (module M00115, complete in this genome)
1. L-Aspartate => Iminoaspartate. L-Aspartate + Oxygen <=> Iminoaspartate + Hydrogen peroxide (R00481, EC 1.4.3.16). Catalysed by L-aspartate oxidase: AO (105969304).
2. Iminoaspartate => Quinolinate. Quinolinate + 2 H2O + Orthophosphate <=> Iminoaspartate + Glycerone phosphate (R04292, EC 2.5.1.72). Catalysed by quinolinate synthase: QS (105975030).
3. Quinolinate => Nicotinate D-ribonucleotide. Nicotinate D-ribonucleotide + Diphosphate + CO2 <=> Quinolinate + 5-Phospho-alpha-D-ribose 1-diphosphate (R03348, EC 2.4.2.19). Catalysed by nicotinate-nucleotide pyrophosphorylase (carboxylating): 105954199, QPT (105972837).
4. Nicotinate D-ribonucleotide => Deamino-NAD+. ATP + Nicotinate D-ribonucleotide <=> Diphosphate + Deamino-NAD+ (R03005, EC 2.7.7.1, 2.7.7.18). Catalysed by nicotinamide mononucleotide adenylyltransferase: NMNAT (105977437).
5. Deamino-NAD+ => NAD+. ATP + Deamino-NAD+ + L-Glutamine + H2O <=> AMP + Diphosphate + NAD+ + L-Glutamate (R00257, EC 6.3.5.1). Catalysed by NAD+ synthase (glutamine-hydrolysing): 105962362, 105969369.

Coenzyme A biosynthesis, pantothenate => CoA (module M00120, complete in this genome)
1. Pantothenate => D-4'-Phosphopantothenate. ATP + Pantothenate <=> ADP + D-4'-Phosphopantothenate (R03018, EC 2.7.1.33). Catalysed by type II pantothenate kinase: PANK1 (105968132).
2. D-4'-Phosphopantothenate => (R)-4'-Phosphopantothenoyl-L-cysteine. ATP + D-4'-Phosphopantothenate + L-Cysteine <=> AMP + Diphosphate + (R)-4'-Phosphopantothenoyl-L-cysteine (R04230, EC 6.3.2.51). Catalysed by phosphopantothenate---cysteine ligase (ATP): 105950980, 105951009.
3. (R)-4'-Phosphopantothenoyl-L-cysteine => Pantetheine 4'-phosphate. (R)-4'-Phosphopantothenoyl-L-cysteine <=> Pantetheine 4'-phosphate + CO2 (R03269, EC 4.1.1.36). Catalysed by phosphopantothenoylcysteine decarboxylase: 105962573, 105965922, 105974275.
4. Pantetheine 4'-phosphate => Dephospho-CoA. ATP + Pantetheine 4'-phosphate <=> Diphosphate + Dephospho-CoA (R03035, EC 2.7.7.3). Catalysed by pantetheine-phosphate adenylyltransferase: COAD (105954941).
5. Dephospho-CoA => CoA. ATP + Dephospho-CoA <=> ADP + CoA (R00130, EC 2.7.1.24). Catalysed by dephospho-CoA kinase: ATCOAE (105959822).

Biotin biosynthesis, pimeloyl-ACP/CoA => biotin (module M00123, complete in this genome)
1. Pimeloyl-[acyl-carrier protein] => 8-Amino-7-oxononanoate. Pimeloyl-[acyl-carrier protein] + L-Alanine <=> 8-Amino-7-oxononanoate + Acyl-carrier protein + CO2 (R10124, EC 2.3.1.47). Catalysed by 8-amino-7-oxononanoate synthase: 105971906, BIOF (105977857).
2. New starting compound: Pimeloyl-CoA => 8-Amino-7-oxononanoate. Pimeloyl-CoA + L-Alanine <=> 8-Amino-7-oxononanoate + CoA + CO2 (R03210, EC 2.3.1.47). Catalysed by 8-amino-7-oxononanoate synthase: 105971906, BIOF.
3. 8-Amino-7-oxononanoate => 7,8-Diaminononanoate. S-Adenosyl-L-methionine + 8-Amino-7-oxononanoate <=> S-Adenosyl-4-methylthio-2-oxobutanoate + 7,8-Diaminononanoate (R03231, EC 2.6.1.62). Catalysed by bifunctional dethiobiotin synthetase / spermidine---8-amino-7-oxononanoate transaminase: BIO1 (105952309).
4. 7,8-Diaminononanoate => Dethiobiotin. ATP + 7,8-Diaminononanoate + CO2 <=> ADP + Orthophosphate + Dethiobiotin (R03182, EC 6.3.3.3). Catalysed by bifunctional dethiobiotin synthetase / spermidine---8-amino-7-oxononanoate transaminase: BIO1.
5. Dethiobiotin => Biotin. Dethiobiotin + Sulfur donor + 2 S-Adenosyl-L-methionine + 2 e- + 2 H+ <=> Biotin + 2 L-Methionine + 2 5'-Deoxyadenosine (R01078, EC 2.8.1.6). Catalysed by biotin synthase: BIO2 (105959505).

Molybdenum cofactor biosynthesis, GTP => molybdenum cofactor (module M00880, complete in this genome)
1. GTP => (8S)-3',8-Cyclo-7,8-dihydroguanosine 5'-triphosphate. GTP + S-Adenosyl-L-methionine + Reduced acceptor <=> (8S)-3',8-Cyclo-7,8-dihydroguanosine 5'-triphosphate + 5'-Deoxyadenosine + L-Methionine + Acceptor (R09394, EC 4.1.99.22). Catalysed by GTP 3',8-cyclase: 105969560, 105974111.
2. (8S)-3',8-Cyclo-7,8-dihydroguanosine 5'-triphosphate => Precursor Z. (8S)-3',8-Cyclo-7,8-dihydroguanosine 5'-triphosphate + H2O <=> Precursor Z + Diphosphate (R11372, EC 4.6.1.17). Catalysed by cyclic pyranopterin monophosphate synthase: CNX3 (105963915).
3. Precursor Z => Molybdopterin. Precursor Z + 2 Thiocarboxy-[sulfur-carrier protein] <=> Molybdopterin + 2 Sulfur-carrier protein (R09395, EC 2.8.1.12). Catalysed by molybdopterin synthase catalytic subunit: 105958999.
4. Molybdopterin => Adenylated molybdopterin. ATP + Molybdopterin <=> Diphosphate + Adenylated molybdopterin (R09726, EC 2.7.7.75). Catalysed by gephyrin: B73 (105959000).
5. Adenylated molybdopterin => Molybdoenzyme molybdenum cofactor. Adenylated molybdopterin + Molybdate <=> Molybdoenzyme molybdenum cofactor + AMP + H2O (R09735, EC 2.10.1.1). Catalysed by gephyrin: B73.

Adenine ribonucleotide biosynthesis, IMP => ADP,ATP (module M00049, complete in this genome)
1. IMP => N6-(1,2-Dicarboxyethyl)-AMP. GTP + IMP + L-Aspartate <=> GDP + Orthophosphate + N6-(1,2-Dicarboxyethyl)-AMP (R01135, EC 6.3.4.4). Catalysed by adenylosuccinate synthase: ADSS (105949432), 105976554.
2. N6-(1,2-Dicarboxyethyl)-AMP => AMP. N6-(1,2-Dicarboxyethyl)-AMP <=> Fumarate + AMP (R01083, EC 4.3.2.2). Catalysed by adenylosuccinate lyase: 105977392.
3. AMP => ADP. ATP + AMP <=> 2 ADP (R00127, EC 2.7.4.3). Catalysed by adenylate kinase: 105951681, 105955520, ADK (105956655), 105964184, 105970311, ADK1 (105974125), AMK2 (105974397); adenylate kinase: AAK6 (105949057).
4. ADP => ATP. ATP + NDP <=> ADP + Nucleoside triphosphate (R00331, EC 2.7.4.6). Catalysed by nucleoside-diphosphate kinase: 105952458, 105954827, 105973626, 105973693, NDPK2.

Glutathione biosynthesis, glutamate => glutathione (module M00118, complete in this genome)
1. L-Glutamate => gamma-L-Glutamyl-L-cysteine. ATP + L-Glutamate + L-Cysteine <=> ADP + Orthophosphate + gamma-L-Glutamyl-L-cysteine (R00894, EC 6.3.2.2). Catalysed by glutamate---cysteine ligase: GSH1 (105973753).
2. gamma-L-Glutamyl-L-cysteine => Glutathione. ATP + gamma-L-Glutamyl-L-cysteine + Glycine <=> ADP + Orthophosphate + Glutathione (R00497, EC 6.3.2.3). Catalysed by glutathione synthase: GSH2 (105958302).

Lipoic acid biosynthesis, eukaryotes, octanoyl-ACP => dihydrolipoyl-H (module M00882, complete in this genome)
1. Octanoyl-[acp] => [Glycine cleavage system H]-N6-octanoyl-L-lysine. Octanoyl-[acp] + Glycine cleavage system H <=> [Glycine cleavage system H]-N6-octanoyl-L-lysine + Acyl-carrier protein (R12428, EC 2.3.1.181). Catalysed by lipoyl(octanoyl) transferase 2: LIP2 (105950252).
2. [Glycine cleavage system H]-N6-octanoyl-L-lysine => Dihydrolipoylprotein. [Glycine cleavage system H]-N6-octanoyl-L-lysine + [Fe-S] cluster scaffold protein carrying a [4Fe-4S]2+ cluster + 2 S-Adenosyl-L-methionine + 2 Reduced [2Fe-2S] ferredoxin + 8 H+ <=> Dihydrolipoylprotein + [Fe-S] cluster scaffold protein + 2 Hydrogen sulfide + 4 Fe2+ + 2 L-Methionine + 2 5'-Deoxyadenosine + 2 Oxidized [2Fe-2S] ferredoxin (R12424, EC 2.8.1.8). Catalysed by lipoyl synthase: 105966128, 105970602.

Plastoquinone biosynthesis, homogentisate + solanesyl-PP => plastoquinol (module M00933, complete in this genome)
1. Homogentisate + all-trans-Nonaprenyl diphosphate => 2-Methyl-6-solanyl-1,4-benzoquinol. Homogentisate + all-trans-Nonaprenyl diphosphate <=> 2-Methyl-6-solanyl-1,4-benzoquinol + Diphosphate + CO2 (R08782, EC 2.5.1.117). Catalysed by homogentisate solanesyltransferase: 105955266.
2. 2-Methyl-6-solanyl-1,4-benzoquinol => Plastoquinol-9. S-Adenosyl-L-methionine + 2-Methyl-6-solanyl-1,4-benzoquinol <=> S-Adenosyl-L-homocysteine + Plastoquinol-9 (R10709, EC 2.1.1.295). Catalysed by MPBQ/MSBQ methyltransferase: APG1.

Pimeloyl-ACP biosynthesis, BioC-BioH pathway, malonyl-ACP => pimeloyl-ACP (module M00572, partly present)
1. Malonyl-[acyl-carrier protein] => Malonyl-[acp] methyl ester. Reaction R09543. No gene is listed for this step.
2. Malonyl-[acp] methyl ester => 3-Ketoglutaryl-[acp] methyl ester. Malonyl-[acp] methyl ester + Malonyl-[acyl-carrier protein] <=> 3-Ketoglutaryl-[acp] methyl ester + CO2 + Acyl-carrier protein (R10115, EC 2.3.1.179). Catalysed by 3-oxoacyl-[acyl-carrier-protein] synthase II: KASI (105951376), 105955397, 105968014, 105970259, 105970977, 105973614.
